A KEGG organism pathway
Organism: Wolbachia endosymbiont of Diaphorina citri (Prokaryotes > Bacteria > Alphaproteobacteria > Wolbachia)
Derived from the reference map by orthology, which does not show that the pathway is active here.
Only part of this genome's gene assignments is listed here.

## Genes
  xth (FK497_01810): exodeoxyribonuclease III [K01142; EC 3.1.11.2]
  ligA (FK497_03940): DNA ligase (NAD+) [K01972; EC 6.5.1.2]
  recJ (FK497_04335): single-stranded-DNA-specific exonuclease [K07462; EC 3.1.-.-]
  mutM (FK497_03090): formamidopyrimidine-DNA glycosylase [K10563; EC 3.2.2.23, 4.2.99.18]
  nth (FK497_04555): endonuclease III [K10773; EC 3.2.2.-, 4.2.99.18]

This pathway is Base excision repair - Wolbachia endosymbiont of Diaphorina citri.
KEGG pathway wenc03410
Class: Genetic Information Processing > Replication and repair

Base excision repair (BER) is the predominant DNA damage repair pathway for the processing of small base lesions, derived from oxidation and alkylation damages. BER is normally defined as DNA repair initiated by lesion-specific DNA glycosylases and completed by either of the two sub-pathways: short-patch BER where only one nucleotide is replaced and long-patch BER where 2-13 nucleotides are replaced. Each sub-pathway of BER relies on the formation of protein complexes that assemble at the site of the DNA lesion and facilitate repair in a coordinated fashion. This process of complex formation appears to provide an increase in specificity and efficiency to the BER pathway, thereby facilitating the maintenance of genome integrity by preventing the accumulation of highly toxic repair intermediates.
